Ubiquinone and other terpenoid-quinone biosynthesis in Haemophilus influenzae biotype aegyptius
Subsystem of 725.21 (emmamglass/PATHGENN), a genome-scale metabolic model of Haemophilus influenzae biotype aegyptius. It holds 21 reactions and 22 genes.
The model file names no subsystems; reactions are grouped by the subsystem or pathway that their identifiers have in BiGG, VMH, KEGG or MetaCyc, so a group may be only a fragment of its pathway.
The model names genes by KEGG entries, such as cmai:BFX80_09195. These are probably homologs, not this organism's own genes.

1. 4-Hydroxybenzoyl-CoA hydrolase, EC 3.1.2.23
   4-Hydroxybenzoyl-CoA + H2O => 4-Hydroxybenzoate + CoA + H+  (cytosol)
   Genes: cmai:BFX80_09195

2. Tyrosine Transaminase, EC 2.6.1.1, 2.6.1.5, 2.6.1.57
   L-Tyrosine + 2-Oxoglutarate <=> L-Glutamate + p-hydroxyphenylpyruvate  (cytosol)
   Genes: hif:HIBPF_10190 or hin:HI0470 or hif:HIBPF_11050

3. R05614, EC 2.1.1.64
   2-Octaprenyl-3-methyl-5-hydroxy-6-methoxy-1,4-benzoquinone + S-Adenosyl-L-methionine <=> Ubiquinone-8 + S-Adenosyl-homocysteine + 3 H+  (cytosol)
   Genes: anb:ANA_C12648 or cste:H3L98_03040 or sphm:G432_17560

4. S-Adenosyl-L-Methionine:3-(All-Trans-Octaprenyl)Benzene-1,2-Diol 2-O-Methyltransferase, EC 2.1.1.222
   2-Octaprenyl-6-hydroxyphenol + S-Adenosyl-L-methionine <=> 2-Octaprenyl-6-methoxyphenol + S-Adenosyl-homocysteine + H+  (cytosol)
   Genes: anb:ANA_C12648 or cste:H3L98_03040 or sphm:G432_17560

5. S-Adenosyl-L-Methionine:3-Polyprenylcatechol 1-O-Methyltransferase;, EC 2.1.1.-, 2.1.1.222
   3-Polyprenylcatechol + S-Adenosyl-L-methionine <=> 2-Polyprenyl-6-methoxyphenol + S-Adenosyl-homocysteine + H+  (cytosol)
   Genes: anb:ANA_C12648 or cste:H3L98_03040 or sphm:G432_17560

6. R08781, EC 2.1.1.114, 2.1.1.64
   2-Polyprenyl-3-methyl-5-hydroxy-6-methoxy-1,4-benzoquinone + S-Adenosyl-L-methionine <=> Q + S-Adenosyl-homocysteine  (cytosol)
   Genes: anb:ANA_C12648 or cste:H3L98_03040 or sphm:G432_17560

7. R08774, EC 2.1.1.201
   2-Polyprenyl-6-methoxy-1,4-benzoquinone + S-Adenosyl-L-methionine <=> 2-Polyprenyl-3-methyl-6-methoxy-1,4-benzoquinone + S-Adenosyl-homocysteine + H+  (cytosol)
   Genes: noc:Noc_2232 or asip:AQUSIP_07490

8. S-Adenosyl-L-Methione:Demethylmenaquinone Methyltransferase, EC 2.1.1.163
   S-Adenosyl-L-methionine + 2dmmq7 <=> S-Adenosyl-homocysteine + H+ + mql7  (cytosol)
   Genes: noc:Noc_2232 or asip:AQUSIP_07490

9. S-adenosyl-L-methione:demethylmenaquinol methyltransferase, EC 2.1.1.163
   Demethylmenaquinol + S-Adenosyl-L-methionine <=> S-Adenosyl-homocysteine + H+ + Menaquinol  (cytosol)
   Genes: noc:Noc_2232 or asip:AQUSIP_07490

10. Nadh:Menaquinone Oxidoreductase, EC 1.6.5.2
   NADH + H+ + mql7 <=> NAD + Menaquinol  (cytosol)
   Genes: esj:SJ05684_b55300 or meth:MBMB1_1731 or asx:CDL62_16790 or hif:HIBPF_08880

11. Menf, EC 5.4.4.2, 5.4.99.6
   Chorismate <=> Isochorismate  (cytosol)
   Genes: hif:HIBPF_02270

12. Sephchc Synthase, EC 2.2.1.9
   2-Oxoglutarate + H+ + Isochorismate => CO2 + 2-Succinyl-5-enolpyruvyl-6-hydroxy-3-cyclohexene-1-carboxylate  (cytosol)
   Genes: hif:HIBPF_02260

13. 5-Enolpyruvoyl-6-Hydroxy-2-Succinylcyclohex-3-Ene-1-Carboxylate Pyruvate-Lyase [(1R,6R)-6-Hydroxy-2-Succinylcyclohexa-2,4-Diene-1-Carboxylate-Forming], EC 4.2.99.20
   2-Succinyl-5-enolpyruvyl-6-hydroxy-3-cyclohexene-1-carboxylate => SHCHC + Pyruvate  (cytosol)
   Genes: hif:HIBPF_02250

14. (1R,6R)-6-hydroxy-2-succinylcyclohexa-2,4-diene-1-carboxylate hydrolyase (2-succinylbenzoate-forming), EC 4.2.1.113
   SHCHC => H2O + Succinylbenzoate  (cytosol)
   Genes: hiu:HIB_11070

15. O-Succinylbenzoate:CoA ligase (AMP-forming), EC 6.2.1.26
   Succinylbenzoate + ATP + CoA => Succinylbenzoyl-CoA + PPi + AMP + H+  (cytosol)
   Genes: hif:HIBPF_20250

16. Naphthoate Synthase, EC 4.1.3.36
   H+ + Succinylbenzoyl-CoA <=> 1,4-Dihydroxy-2-naphthoyl-CoA + H2O  (cytosol)
   Genes: hif:HIBPF_12800

17. 1,4-dihydroxy-2-naphthoyl-CoA hydrolase, EC 3.1.2.28
   H2O + 1,4-Dihydroxy-2-naphthoyl-CoA => CoA + H+ + 1-4-Dihydroxy-2-naphthoate  (cytosol)
   Genes: hif:HIBPF_11130

18. rxn04673, EC 2.5.1.-
   1-4-Dihydroxy-2-naphthoate + Phytyl diphosphate => Demethylphylloquinone + CO2 + PPi + 2 H+  (cytosol)
   Genes: hif:HIBPF_18230

19. rxn04674, EC 2.1.1.163
   S-Adenosyl-L-methionine + Demethylphylloquinone => Vitamin K1 + S-Adenosyl-homocysteine + H+  (cytosol)
   Genes: noc:Noc_2232 or asip:AQUSIP_07490

20. rxn03397_c, EC 2.1.1.201
   2-Octaprenyl-6-methoxy-1,4-benzoquinone + S-Adenosyl-L-methionine => 2-Octaprenyl-3-methyl-6-methoxy-1,4-benzoquinone + S-Adenosyl-homocysteine + H+  (cytosol)
   Genes: noc:Noc_2232 or asip:AQUSIP_07490

21. R07501, EC 2.1.1.-, 2.1.1.295
   2-Methyl-6-phytylquinol + S-Adenosyl-L-methionine => 2,3-Dimethyl-5-phytylquinol + S-Adenosyl-homocysteine + H+  (cytosol)
   Genes: vap:Vapar_5778